Pathway: Metabolic pathways - Streptomyces seoulensis (part 3 of 8)
KEGG pathway sseo01100
Organism: Streptomyces seoulensis (Prokaryotes > Bacteria > Actinomycetota > Streptomyces)
Derived from the reference map by orthology, which does not show that the pathway is active here.

## Lipoic acid biosynthesis, plants and bacteria, octanoyl-ACP => dihydrolipoyl-E2/H (module M00881, complete in this genome)
2) [Lipoyl-carrier protein E2]-N6-octanoyl-L-lysine <=> Enzyme N6-(dihydrolipoyl)lysine. [Lipoyl-carrier protein E2]-N6-octanoyl-L-lysine + [Fe-S] cluster scaffold protein carrying a [4Fe-4S]2+ cluster + 2 S-Adenosyl-L-methionine + 2 Reduced [2Fe-2S] ferredoxin + 8 H+ <=> Enzyme N6-(dihydrolipoyl)lysine + [Fe-S] cluster scaffold protein + 2 Hydrogen sulfide + 4 Fe2+ + 2 L-Methionine + 2 5'-Deoxyadenosine + 2 Oxidized [2Fe-2S] ferredoxin (R12423, EC 2.8.1.8). Catalysed by lipoyl synthase: lipA (D0Z67_07815).
3) From the substrate of step 1: Octanoyl-[acp] <=> [Glycine cleavage system H]-N6-octanoyl-L-lysine. Octanoyl-[acp] + Glycine cleavage system H <=> [Glycine cleavage system H]-N6-octanoyl-L-lysine + Acyl-carrier protein (R12428, EC 2.3.1.181). Catalysed by lipoyl(octanoyl) transferase: lipB.
4) [Glycine cleavage system H]-N6-octanoyl-L-lysine <=> Dihydrolipoylprotein. [Glycine cleavage system H]-N6-octanoyl-L-lysine + [Fe-S] cluster scaffold protein carrying a [4Fe-4S]2+ cluster + 2 S-Adenosyl-L-methionine + 2 Reduced [2Fe-2S] ferredoxin + 8 H+ <=> Dihydrolipoylprotein + [Fe-S] cluster scaffold protein + 2 Hydrogen sulfide + 4 Fe2+ + 2 L-Methionine + 2 5'-Deoxyadenosine + 2 Oxidized [2Fe-2S] ferredoxin (R12424, EC 2.8.1.8). Catalysed by lipoyl synthase: lipA.

## Proline metabolism (module M00972, complete in this genome)
1) L-Ornithine <=> L-Glutamate 5-semialdehyde. L-Ornithine + 2-Oxoglutarate <=> L-Glutamate 5-semialdehyde + L-Glutamate (R00667, EC 2.6.1.13). Catalysed by ornithine--oxo-acid transaminase: rocD (D0Z67_03205), D0Z67_24845.
2) L-Glutamate 5-semialdehyde <=> (S)-1-Pyrroline-5-carboxylate. L-Glutamate 5-semialdehyde <=> (S)-1-Pyrroline-5-carboxylate + H2O (R03314). Non-enzymatic.
3) (S)-1-Pyrroline-5-carboxylate <=> L-Proline. L-Proline + NAD+ <=> (S)-1-Pyrroline-5-carboxylate + NADH + H+ (R01248, EC 1.5.1.2). Catalysed by pyrroline-5-carboxylate reductase: proC (D0Z67_16395), D0Z67_27520. Alternatively: L-Proline + NADP+ <=> (S)-1-Pyrroline-5-carboxylate + NADPH + H+ (R01251, EC 1.5.1.2). Catalysed by pyrroline-5-carboxylate reductase: proC, D0Z67_27520.
4) L-Proline <=> (S)-1-Pyrroline-5-carboxylate. L-Proline + Quinone <=> (S)-1-Pyrroline-5-carboxylate + Hydroquinone (R01253, EC 1.5.5.2). Catalysed by proline dehydrogenase: D0Z67_20705.

## Serine biosynthesis, glycerate-3P => serine (module M00020, complete in this genome)
1) 3-Phospho-D-glycerate <=> 3-Phosphonooxypyruvate. 3-Phospho-D-glycerate + NAD+ <=> 3-Phosphonooxypyruvate + NADH + H+ (R01513, EC 1.1.1.95). Catalysed by D-3-phosphoglycerate dehydrogenase / 2-oxoglutarate reductase: D0Z67_20685.
2) 3-Phosphonooxypyruvate <=> O-Phospho-L-serine. O-Phospho-L-serine + 2-Oxoglutarate <=> 3-Phosphonooxypyruvate + L-Glutamate (R04173, EC 2.6.1.52). Catalysed by phosphoserine aminotransferase: serC (D0Z67_12685).
3) O-Phospho-L-serine <=> L-Serine. O-Phospho-L-serine + H2O <=> L-Serine + Orthophosphate (R00582, EC 3.1.3.3). Catalysed by phosphoserine phosphatase: serB (D0Z67_05935).

## C10-C20 isoprenoid biosynthesis, bacteria (module M00364, complete in this genome)
1) Dimethylallyl diphosphate + Isopentenyl diphosphate <=> Geranyl diphosphate. Dimethylallyl diphosphate + Isopentenyl diphosphate <=> Diphosphate + Geranyl diphosphate (R01658, EC 2.5.1.1). Catalysed by geranylgeranyl diphosphate synthase, type I: D0Z67_00675, D0Z67_19670, D0Z67_24815.
2) Geranyl diphosphate + Isopentenyl diphosphate <=> trans,trans-Farnesyl diphosphate. Geranyl diphosphate + Isopentenyl diphosphate <=> Diphosphate + trans,trans-Farnesyl diphosphate (R02003, EC 2.5.1.10). Catalysed by geranylgeranyl diphosphate synthase, type I: D0Z67_00675, D0Z67_19670, D0Z67_24815.
3) trans,trans-Farnesyl diphosphate + Isopentenyl diphosphate <=> Geranylgeranyl diphosphate. trans,trans-Farnesyl diphosphate + Isopentenyl diphosphate <=> Diphosphate + Geranylgeranyl diphosphate (R02061, EC 2.5.1.29). Catalysed by geranylgeranyl diphosphate synthase, type I: D0Z67_00675, D0Z67_19670, D0Z67_24815.

## Proline biosynthesis, glutamate => proline (module M00015, complete in this genome)
1) L-Glutamate <=> L-Glutamyl 5-phosphate. ATP + L-Glutamate <=> ADP + L-Glutamyl 5-phosphate (R00239, EC 2.7.2.11). Catalysed by glutamate 5-kinase: D0Z67_09360.
2) L-Glutamyl 5-phosphate <=> L-Glutamate 5-semialdehyde. L-Glutamate 5-semialdehyde + Orthophosphate + NADP+ <=> L-Glutamyl 5-phosphate + NADPH + H+ (R03313, EC 1.2.1.41). Catalysed by glutamate-5-semialdehyde dehydrogenase: D0Z67_09350.
3) L-Glutamate 5-semialdehyde <=> (S)-1-Pyrroline-5-carboxylate. L-Glutamate 5-semialdehyde <=> (S)-1-Pyrroline-5-carboxylate + H2O (R03314). Non-enzymatic.
4) (S)-1-Pyrroline-5-carboxylate <=> L-Proline. Reaction R01251 (proC, D0Z67_27520), as in step 3 of module M00972.

## Propanoyl-CoA metabolism, propanoyl-CoA => succinyl-CoA (module M00741, complete in this genome)
1) Propanoyl-CoA <=> (S)-Methylmalonyl-CoA. ATP + Propanoyl-CoA + HCO3- <=> ADP + Orthophosphate + (S)-Methylmalonyl-CoA (R01859, EC 6.4.1.3). Catalysed by acetyl-CoA/propionyl-CoA/long-chain acyl-CoA carboxylase, biotin carboxylase, biotin carboxyl carrier protein: D0Z67_18305; propionyl-CoA/long-chain acyl-CoA carboxylase carboxyl transferase subunit: D0Z67_18330; acyl-CoA carboxylase epsilon subunit: D0Z67_18325.
2) (S)-Methylmalonyl-CoA <=> (R)-Methylmalonyl-CoA. (R)-Methylmalonyl-CoA <=> (S)-Methylmalonyl-CoA (R02765, EC 5.1.99.1). Catalysed by methylmalonyl-CoA/ethylmalonyl-CoA epimerase: mce (D0Z67_20130).
3) (R)-Methylmalonyl-CoA <=> Succinyl-CoA (R00833, EC 5.4.99.2). Catalysed by methylmalonyl-CoA mutase: D0Z67_22710, D0Z67_22715.

## Pyruvate oxidation, pyruvate => acetyl-CoA (module M00307, complete in this genome)
1) Pyruvate + Thiamin diphosphate => 2-(alpha-Hydroxyethyl)thiamine diphosphate. Pyruvate + Thiamin diphosphate <=> 2-(alpha-Hydroxyethyl)thiamine diphosphate + CO2 (R00014, EC 1.2.4.1, 2.2.1.6). Catalysed by pyruvate dehydrogenase E1 component: aceE (D0Z67_07775), aceE (D0Z67_08490); acetolactate synthase I/II/III large subunit: D0Z67_10175, D0Z67_20670; acetolactate synthase I/III small subunit: D0Z67_20675.
2) 2-(alpha-Hydroxyethyl)thiamine diphosphate + Enzyme N6-(lipoyl)lysine <=> [Dihydrolipoyllysine-residue acetyltransferase] S-acetyldihydrolipoyllysine + Thiamin diphosphate (R03270, EC 1.2.4.1). Catalysed by pyruvate dehydrogenase E1 component: aceE.
3) [Dihydrolipoyllysine-residue acetyltransferase] S-acetyldihydrolipoyllysine => Acetyl-CoA + Enzyme N6-(dihydrolipoyl)lysine. Acetyl-CoA + Enzyme N6-(dihydrolipoyl)lysine <=> CoA + [Dihydrolipoyllysine-residue acetyltransferase] S-acetyldihydrolipoyllysine (R02569, EC 2.3.1.12). Catalysed by pyruvate dehydrogenase E2 component (dihydrolipoyllysine-residue acetyltransferase): sucB (D0Z67_07765).
- Alternative to steps 1-3: Pyruvate <=> Acetyl-CoA. Pyruvate + CoA + NAD+ <=> Acetyl-CoA + CO2 + NADH + H+ (R00209, EC 1.2.1.104). Catalysed by pyruvate dehydrogenase E1 component: aceE; dihydrolipoyl dehydrogenase: lpdA; pyruvate dehydrogenase E2 component (dihydrolipoyllysine-residue acetyltransferase): sucB. Alternatively: 2 Reduced ferredoxin + Acetyl-CoA + CO2 + 2 H+ <=> 2 Oxidized ferredoxin + Pyruvate + CoA (R01196, EC 1.2.7.11). Catalysed by 2-oxoglutarate/2-oxoacid ferredoxin oxidoreductase subunit alpha: D0Z67_16965; 2-oxoglutarate/2-oxoacid ferredoxin oxidoreductase subunit beta: D0Z67_16960.
4) Enzyme N6-(dihydrolipoyl)lysine <=> Enzyme N6-(lipoyl)lysine. Reaction R07618 (lpdA), as in step 6 of module M00009.

## Phosphatidylethanolamine (PE) biosynthesis, PA => PS => PE (module M00093, complete in this genome)
1) Phosphatidate <=> CDP-diacylglycerol. CTP + Phosphatidate <=> Diphosphate + CDP-diacylglycerol (R01799, EC 2.7.7.41). Catalysed by phosphatidate cytidylyltransferase: D0Z67_21205.
2) CDP-diacylglycerol <=> Phosphatidylserine. CDP-diacylglycerol + L-Serine <=> CMP + Phosphatidylserine (R01800, EC 2.7.8.8). Catalysed by CDP-diacylglycerol---serine O-phosphatidyltransferase: pssA (D0Z67_24025).
3) Phosphatidylserine <=> Phosphatidylethanolamine. Phosphatidylserine <=> Phosphatidylethanolamine + CO2 (R02055, EC 4.1.1.65). Catalysed by phosphatidylserine decarboxylase: D0Z67_24030.

## GDP-Man biosynthesis, Fru-6P => GDP-Man (module M01000, complete in this genome)
1) D-Fructose 6-phosphate <=> D-Mannose 6-phosphate. D-Mannose 6-phosphate <=> D-Fructose 6-phosphate (R00772, EC 5.3.1.8). Catalysed by mannose-6-phosphate isomerase: manA (D0Z67_11200), D0Z67_15315.
2) D-Mannose 6-phosphate <=> D-Mannose 1-phosphate (R01818, EC 5.4.2.8). Catalysed by phosphomannomutase: D0Z67_11215, D0Z67_18285; mannose-1-phosphate guanylyltransferase / phosphomannomutase: D0Z67_03820.
3) D-Mannose 1-phosphate <=> GDP-mannose. GTP + D-Mannose 1-phosphate <=> Diphosphate + GDP-mannose (R00885, EC 2.7.7.13). Catalysed by mannose-1-phosphate guanylyltransferase: D0Z67_11270; mannose-1-phosphate guanylyltransferase / phosphomannomutase: D0Z67_03820.

## Phosphate acetyltransferase-acetate kinase pathway, acetyl-CoA => acetate (module M00579, complete in this genome)
1) Acetyl-CoA <=> Acetyl phosphate. Acetyl-CoA + Orthophosphate <=> CoA + Acetyl phosphate (R00230, EC 2.3.1.8). Catalysed by phosphate acetyltransferase: D0Z67_20245.
2) Acetyl phosphate <=> Acetate. ATP + Acetate <=> ADP + Acetyl phosphate (R00315, EC 2.7.2.1). Catalysed by acetate kinase: D0Z67_20240.

## Reductive citrate cycle (Arnon-Buchanan cycle) (module M00173, partly present)
1) Acetyl-CoA <=> Pyruvate. Reaction R01196 (D0Z67_16965, D0Z67_16960), as in the alternative to steps 1-3 of module M00307.
2) Pyruvate <=> Phosphoenolpyruvate. ATP + Pyruvate + Orthophosphate <=> AMP + Phosphoenolpyruvate + Diphosphate (R00206, EC 2.7.9.1). Catalysed by pyruvate, orthophosphate dikinase: D0Z67_08860.
3) Phosphoenolpyruvate <=> Oxaloacetate. Orthophosphate + Oxaloacetate <=> H2O + Phosphoenolpyruvate + CO2 (R00345, EC 4.1.1.31). Catalysed by phosphoenolpyruvate carboxylase: D0Z67_11750.
- Alternative to steps 2-3: Pyruvate <=> Oxaloacetate. ATP + Pyruvate + HCO3- <=> ADP + Orthophosphate + Oxaloacetate (R00344, EC 6.4.1.1). Catalysed by pyruvate carboxylase: D0Z67_28080.
4) Oxaloacetate <=> (S)-Malate. Reaction R00342 (D0Z67_17780), as in step 10 of module M00009.
5) (S)-Malate <=> Fumarate. Reaction R01082 (D0Z67_18745, D0Z67_18735), as in step 9 of module M00009.
6) Fumarate <=> Succinate. Reaction R02164 (D0Z67_17995, D0Z67_26265, D0Z67_17990, D0Z67_26270, sdhC, D0Z67_26260, D0Z67_18000), as in step 8 of module M00009.
7) Succinate <=> Succinyl-CoA. Reaction R00405 (D0Z67_17730, D0Z67_17725), as in step 7 of module M00009.
8) Succinyl-CoA <=> 2-Oxoglutarate. Reaction R01197 (D0Z67_16965, D0Z67_16960), as in the alternative to steps 4-5 of module M00009.
9) 2-Oxoglutarate <=> Isocitrate. Reaction R00267 (D0Z67_25740), as in step 3 of module M00009.
10) Isocitrate <=> cis-Aconitate. Reaction R01900 (acnA), as in step 2 of module M00009.
11) cis-Aconitate <=> Citrate. Reaction R01325 (acnA), as in step 2 of module M00009.
12) Citrate <=> (3S)-Citryl-CoA. Reaction R01322. No gene is listed for this step.
13) (3S)-Citryl-CoA <=> Oxaloacetate + Acetyl-CoA. Reaction R00354. No gene is listed for this step.

## Cobalamin biosynthesis, anaerobic, uroporphyrinogen III => sirohydrochlorin => cobyrinate a,c-diamide (module M00924, partly present)
1) Uroporphyrinogen III <=> Precorrin 2. Reaction R03194 (cobA, D0Z67_16500), as in step 6 of module M00846.
2) Precorrin 2 <=> Sirohydrochlorin. Reaction R03947 (cobA), as in step 7 of module M00846.
3) Sirohydrochlorin <=> Cobalt-sirohydrochlorin. Sirohydrochlorin + Cobalt ion <=> Cobalt-sirohydrochlorin + 2 H+ (R05807, EC 4.99.1.3). Catalysed by sirohydrochlorin cobaltochelatase: D0Z67_06240.
4) Cobalt-sirohydrochlorin <=> Cobalt-factor III. Cobalt-sirohydrochlorin + S-Adenosyl-L-methionine <=> Cobalt-factor III + S-Adenosyl-L-homocysteine (R05808, EC 2.1.1.151). Catalysed by precorrin-2/cobalt-factor-2 C20-methyltransferase: cobI (D0Z67_06210).
5) Cobalt-factor III <=> Cobalt-precorrin 4. S-Adenosyl-L-methionine + Cobalt-factor III + Reduced acceptor <=> S-Adenosyl-L-homocysteine + Cobalt-precorrin 4 + Acceptor (R11580, EC 2.1.1.272). Catalysed by cobalt-precorrin 5A hydrolase / cobalt-factor III methyltransferase / precorrin-3B C17-methyltransferase: cobJ (D0Z67_06230).
6) Cobalt-precorrin 4 <=> Cobalt-precorrin 5A. Cobalt-precorrin 4 + S-Adenosyl-L-methionine <=> Cobalt-precorrin 5A + S-Adenosyl-L-homocysteine (R05810, EC 2.1.1.271). Catalysed by precorrin-4/cobalt-precorrin-4 C11-methyltransferase: cobM (D0Z67_06220).
7) Cobalt-precorrin 5A <=> Cobalt-precorrin 5B. Cobalt-precorrin 5A + H2O <=> Cobalt-precorrin 5B + Acetaldehyde (R07772, EC 3.7.1.12). Catalysed by cobalt-precorrin 5A hydrolase / cobalt-factor III methyltransferase / precorrin-3B C17-methyltransferase: cobJ.
8) Cobalt-precorrin 5B <=> Cobalt-precorrin 6. Reaction R07773. No gene is listed for this step.
9) Cobalt-precorrin 6 <=> Cobalt-dihydro-precorrin 6. Cobalt-precorrin 6 + NADH + H+ <=> Cobalt-dihydro-precorrin 6 + NAD+ (R05812, EC 1.3.1.106). Catalysed by precorrin-6A/cobalt-precorrin-6A reductase: D0Z67_25295.
10) Cobalt-dihydro-precorrin 6 <=> Cobalt-precorrin 7. Cobalt-dihydro-precorrin 6 + S-Adenosyl-L-methionine <=> Cobalt-precorrin 7 + S-Adenosyl-L-homocysteine + CO2 (R07774, EC 2.1.1.196). Catalysed by precorrin-6B C5,15-methyltransferase / cobalt-precorrin-6B C5,C15-methyltransferase: cbiE (D0Z67_04670), D0Z67_06225.
11) Cobalt-precorrin 7 <=> Cobalt-precorrin 8. Cobalt-precorrin 7 + S-Adenosyl-L-methionine <=> Cobalt-precorrin 8 + S-Adenosyl-L-homocysteine (R07775, EC 2.1.1.289). Catalysed by precorrin-6B C5,15-methyltransferase / cobalt-precorrin-6B C5,C15-methyltransferase: cbiE, D0Z67_06225.
12) Cobalt-precorrin 8 <=> Cobyrinate (R05814, EC 5.4.99.60). Catalysed by precorrin-8X/cobalt-precorrin-8 methylmutase: D0Z67_06235.
13) Cobyrinate <=> Cob(II)yrinate a,c diamide. Cobyrinate + 2 L-Glutamine + 2 ATP + 2 H2O <=> Cob(II)yrinate a,c diamide + 2 L-Glutamate + 2 ADP + 2 Orthophosphate (R05815, EC 6.3.5.11). Catalysed by cobyrinic acid a,c-diamide synthase: D0Z67_06205.

## Tetrahydrofolate biosynthesis, GTP => THF (module M00126, partly present)
1) GTP <=> Formamidopyrimidine nucleoside triphosphate. GTP + H2O <=> Formamidopyrimidine nucleoside triphosphate (R00428, EC 3.5.4.16). Catalysed by GTP cyclohydrolase IA: folE (D0Z67_16130).
2) Formamidopyrimidine nucleoside triphosphate <=> 2,5-Diaminopyrimidine nucleoside triphosphate. Formamidopyrimidine nucleoside triphosphate + H2O <=> 2,5-Diaminopyrimidine nucleoside triphosphate + Formate (R05046, EC 3.5.4.16). Catalysed by GTP cyclohydrolase IA: folE.
3) 2,5-Diaminopyrimidine nucleoside triphosphate <=> 2,5-Diamino-6-(5'-triphosphoryl-3',4'-trihydroxy-2'-oxopentyl)-amino-4-oxopyrimidine (R05048, EC 3.5.4.16). Catalysed by GTP cyclohydrolase IA: folE.
4) 2,5-Diamino-6-(5'-triphosphoryl-3',4'-trihydroxy-2'-oxopentyl)-amino-4-oxopyrimidine <=> 7,8-Dihydroneopterin 3'-triphosphate. 7,8-Dihydroneopterin 3'-triphosphate + H2O <=> 2,5-Diamino-6-(5'-triphosphoryl-3',4'-trihydroxy-2'-oxopentyl)-amino-4-oxopyrimidine (R04639, EC 3.5.4.16). Catalysed by GTP cyclohydrolase IA: folE.
5) 7,8-Dihydroneopterin 3'-triphosphate <=> Dihydroneopterin phosphate. Reaction R04638. No gene is listed for this step.
6) Dihydroneopterin phosphate <=> 7,8-Dihydroneopterin. Reaction R04621. No gene is listed for this step.
- Alternative to steps 5-6: 7,8-Dihydroneopterin 3'-triphosphate <=> 7,8-Dihydroneopterin. 7,8-Dihydroneopterin 3'-triphosphate + 3 H2O <=> 7,8-Dihydroneopterin + 3 Orthophosphate (R04620, EC 3.1.3.1). Catalysed by alkaline phosphatase D: D0Z67_07160.
7) 7,8-Dihydroneopterin <=> 6-(Hydroxymethyl)-7,8-dihydropterin. 7,8-Dihydroneopterin <=> Glycolaldehyde + 6-(Hydroxymethyl)-7,8-dihydropterin (R03504, EC 4.1.2.25). Catalysed by 7,8-dihydroneopterin aldolase/epimerase/oxygenase: folB (D0Z67_16145).
8) 6-(Hydroxymethyl)-7,8-dihydropterin <=> 6-Hydroxymethyl-7,8-dihydropterin diphosphate. ATP + 6-(Hydroxymethyl)-7,8-dihydropterin <=> AMP + 6-Hydroxymethyl-7,8-dihydropterin diphosphate (R03503, EC 2.7.6.3). Catalysed by 2-amino-4-hydroxy-6-hydroxymethyldihydropteridine diphosphokinase: folK (D0Z67_16140).
9) From the product of step 7: 6-(Hydroxymethyl)-7,8-dihydropterin <=> Dihydropteroate. 6-(Hydroxymethyl)-7,8-dihydropterin + 4-Aminobenzoate <=> Dihydropteroate + H2O (R03066, EC 2.5.1.15). Catalysed by dihydropteroate synthase: folP (D0Z67_16155), folP (D0Z67_19110).
10) From the product of step 8: 6-Hydroxymethyl-7,8-dihydropterin diphosphate <=> Dihydropteroate. 6-Hydroxymethyl-7,8-dihydropterin diphosphate + 4-Aminobenzoate <=> Diphosphate + Dihydropteroate (R03067, EC 2.5.1.15). Catalysed by dihydropteroate synthase: folP.
11) Dihydropteroate <=> Dihydrofolate. ATP + Dihydropteroate + L-Glutamate <=> ADP + Orthophosphate + Dihydrofolate (R02237, EC 6.3.2.12, 6.3.2.17). Catalysed by dihydrofolate synthase / folylpolyglutamate synthase: D0Z67_09490.
12) Dihydrofolate <=> Tetrahydrofolate. Reaction R00936 or R00939. No gene is listed for this step.

## Cobalamin biosynthesis, aerobic, uroporphyrinogen III => precorrin 2 => cobyrinate a,c-diamide (module M00925, partly present)
1) Uroporphyrinogen III <=> Precorrin 2. Reaction R03194 (cobA, D0Z67_16500), as in step 6 of module M00846.
2) Precorrin 2 <=> Precorrin 3A. S-Adenosyl-L-methionine + Precorrin 2 <=> S-Adenosyl-L-homocysteine + Precorrin 3A + H+ (R03948, EC 2.1.1.130). Catalysed by precorrin-2/cobalt-factor-2 C20-methyltransferase: cobI.
3) Precorrin 3A <=> Precorrin 3B. Reaction R05217. No gene is listed for this step.
4) Precorrin 3B <=> Precorrin 4. S-Adenosyl-L-methionine + Precorrin 3B <=> S-Adenosyl-L-homocysteine + Precorrin 4 (R05180, EC 2.1.1.131). Catalysed by cobalt-precorrin 5A hydrolase / cobalt-factor III methyltransferase / precorrin-3B C17-methyltransferase: cobJ.
5) Precorrin 4 <=> Precorrin 5. S-Adenosyl-L-methionine + Precorrin 4 <=> S-Adenosyl-L-homocysteine + Precorrin 5 (R05181, EC 2.1.1.133). Catalysed by precorrin-4/cobalt-precorrin-4 C11-methyltransferase: cobM.
6) Precorrin 5 <=> Precorrin 6X. Precorrin 6X + Acetate + S-Adenosyl-L-homocysteine <=> Precorrin 5 + S-Adenosyl-L-methionine + H2O (R05219, EC 2.1.1.152). Catalysed by precorrin-6A synthase: cobF (D0Z67_25300).
7) Precorrin 6X <=> Precorrin 6Y. Precorrin 6Y + NADP+ <=> Precorrin 6X + NADPH + H+ (R05150, EC 1.3.1.54). Catalysed by precorrin-6A/cobalt-precorrin-6A reductase: D0Z67_25295.
8) Precorrin 6Y <=> Precorrin 8X. 2 S-Adenosyl-L-methionine + Precorrin 6Y <=> 2 S-Adenosyl-L-homocysteine + Precorrin 8X + CO2 (R05149, EC 2.1.1.132). Catalysed by precorrin-6B C5,15-methyltransferase / cobalt-precorrin-6B C5,C15-methyltransferase: cbiE, D0Z67_06225.
9) Precorrin 8X <=> Hydrogenobyrinate (R05177, EC 5.4.99.61). Catalysed by precorrin-8X/cobalt-precorrin-8 methylmutase: D0Z67_06235.
10) Hydrogenobyrinate <=> Hydrogenobyrinate a,c diamide. Hydrogenobyrinate + 2 L-Glutamine + 2 ATP + 2 H2O <=> Hydrogenobyrinate a,c diamide + 2 Orthophosphate + 2 L-Glutamate + 2 ADP (R05224, EC 6.3.5.9). Catalysed by cobyrinic acid a,c-diamide synthase: D0Z67_06205.
11) Hydrogenobyrinate a,c diamide <=> Cob(II)yrinate a,c diamide. Hydrogenobyrinate a,c diamide + Cobalt ion + ATP + H2O <=> Cob(II)yrinate a,c diamide + Orthophosphate + ADP + H+ (R05227, EC 6.6.1.2). Catalysed by cobaltochelatase CobN: cobN (D0Z67_06190).

## Methionine biosynthesis, aspartate => homoserine => methionine (module M00017, partly present)
1) L-Aspartate <=> 4-Phospho-L-aspartate. Reaction R00480 (D0Z67_15650), as in step 1 of module M00016.
2) 4-Phospho-L-aspartate <=> L-Aspartate 4-semialdehyde. Reaction R02291 (D0Z67_09610, D0Z67_15655), as in step 2 of module M00016.
3) L-Aspartate 4-semialdehyde <=> L-Homoserine. Reaction R01773 (D0Z67_19935), as in step 3 of module M00018. Alternatively: Reaction R01775 (D0Z67_19935), as in step 3 of module M00018.
4) L-Homoserine <=> O-Succinyl-L-homoserine. Succinyl-CoA + L-Homoserine <=> CoA + O-Succinyl-L-homoserine (R01777, EC 2.3.1.46). Catalysed by homoserine O-acetyltransferase/O-succinyltransferase: D0Z67_25730.
5) O-Succinyl-L-homoserine <=> L-Cystathionine. O-Succinyl-L-homoserine + L-Cysteine <=> L-Cystathionine + Succinate (R03260, EC 2.5.1.48). Catalysed by cystathionine gamma-synthase: D0Z67_18400.
6) From the product of step 3: L-Homoserine <=> O-Phospho-L-homoserine. Reaction R01771 (D0Z67_19945), as in step 4 of module M00018.
7) O-Phospho-L-homoserine <=> L-Cystathionine. Reaction R13363. No gene is listed for this step.
8) L-Cystathionine <=> L-Homocysteine. Reaction R01286. No gene is listed for this step.
9) L-Homocysteine <=> L-Methionine. 5-Methyltetrahydrofolate + L-Homocysteine <=> Tetrahydrofolate + L-Methionine (R00946, EC 2.1.1.13). Catalysed by 5-methyltetrahydrofolate--homocysteine methyltransferase: metH (D0Z67_05215). Alternatively: 5-Methyltetrahydropteroyltri-L-glutamate + L-Homocysteine <=> Tetrahydropteroyltri-L-glutamate + L-Methionine (R04405, EC 2.1.1.14). Catalysed by 5-methyltetrahydropteroyltriglutamate--homocysteine methyltransferase: D0Z67_28495.

## Lysine degradation, bacteria, L-lysine => glutarate => succinate/acetyl-CoA (module M00957, partly present)
1) L-Lysine <=> 5-Aminopentanamide. L-Lysine + Oxygen <=> 5-Aminopentanamide + CO2 + H2O (R00449, EC 1.13.12.2). Catalysed by lysine 2-monooxygenase: D0Z67_04190.
2) 5-Aminopentanamide <=> 5-Aminopentanoate. 5-Aminopentanamide + H2O <=> 5-Aminopentanoate + Ammonia (R02273, EC 3.5.1.30). Catalysed by 5-aminopentanamidase: D0Z67_04195.
3) 5-Aminopentanoate <=> 5-Oxopentanoate. 5-Aminopentanoate + 2-Oxoglutarate <=> 5-Oxopentanoate + L-Glutamate (R02274, EC 2.6.1.48). Catalysed by 4-aminobutyrate aminotransferase / (S)-3-amino-2-methylpropionate transaminase / 5-aminovalerate transaminase: gabT.
4) 5-Oxopentanoate <=> Glutarate. 5-Oxopentanoate + NAD+ + H2O <=> Glutarate + NADH + H+ (R02401, EC 1.2.1.20). Catalysed by succinate-semialdehyde dehydrogenase / glutarate-semialdehyde dehydrogenase: D0Z67_02870, D0Z67_03130, D0Z67_17600, D0Z67_25340.
5) Glutarate + 2-Oxoglutarate <=> (S)-2-Hydroxyglutarate + Succinate. Reaction R12216. No gene is listed for this step.
6) (S)-2-Hydroxyglutarate <=> 2-Oxoglutarate. (S)-2-Hydroxyglutarate + Quinone <=> 2-Oxoglutarate + Hydroquinone (R12217, EC 1.1.5.13). Catalysed by (S)-2-hydroxyglutarate dehydrogenase: D0Z67_13670.
7) From the product of step 4: Glutarate <=> Glutaryl-CoA. Reaction R13035. No gene is listed for this step.
8) Glutaryl-CoA <=> Crotonoyl-CoA. Glutaryl-CoA + Electron-transferring flavoprotein <=> Crotonoyl-CoA + Reduced electron-transferring flavoprotein + CO2 (R02488, EC 1.3.8.6). Catalysed by glutaryl-CoA dehydrogenase: D0Z67_05645, D0Z67_27060.
9) Crotonoyl-CoA <=> (S)-3-Hydroxybutanoyl-CoA. Reaction R03026 (D0Z67_20435, D0Z67_24630), as in step 26 of module M00087.
10) (S)-3-Hydroxybutanoyl-CoA <=> Acetoacetyl-CoA. Reaction R01975 (D0Z67_24630), as in step 27 of module M00087.
11) Acetoacetyl-CoA <=> Acetyl-CoA. Reaction R00238 (D0Z67_11480, D0Z67_20135, D0Z67_24625, D0Z67_22970), as in step 28 of module M00087.

## Leucine degradation, leucine => acetoacetate + acetyl-CoA (module M00036, partly present)
1) L-Leucine <=> 4-Methyl-2-oxopentanoate. L-Leucine + 2-Oxoglutarate <=> 4-Methyl-2-oxopentanoate + L-Glutamate (R01090, EC 2.6.1.42). Catalysed by branched-chain amino acid aminotransferase: D0Z67_04600, D0Z67_20730, D0Z67_21870.
2) 4-Methyl-2-oxopentanoate + Enzyme N6-(lipoyl)lysine => [Dihydrolipoyllysine-residue (2-methylpropanoyl)transferase] S-(3-methylbutanoyl)dihydrolipoyllysine. 4-Methyl-2-oxopentanoate + Thiamin diphosphate <=> 3-Methyl-1-hydroxybutyl-ThPP + CO2 (R07601, EC 1.2.4.4). Catalysed by 2-oxoisovalerate dehydrogenase E1 component subunit alpha: pdhA (D0Z67_14960), pdhA (D0Z67_15020), pdhA (D0Z67_21855); 2-oxoisovalerate dehydrogenase E1 component subunit beta: D0Z67_14965, D0Z67_15025, D0Z67_21860. Then: 3-Methyl-1-hydroxybutyl-ThPP + Enzyme N6-(lipoyl)lysine <=> [Dihydrolipoyllysine-residue (2-methylpropanoyl)transferase] S-(3-methylbutanoyl)dihydrolipoyllysine + Thiamin diphosphate (R07602, EC 1.2.4.4). Catalysed by 2-oxoisovalerate dehydrogenase E1 component subunit alpha: pdhA; 2-oxoisovalerate dehydrogenase E1 component subunit beta: D0Z67_14965, D0Z67_15025, D0Z67_21860.
3) [Dihydrolipoyllysine-residue (2-methylpropanoyl)transferase] S-(3-methylbutanoyl)dihydrolipoyllysine <=> 3-Methylbutanoyl-CoA + Enzyme N6-(dihydrolipoyl)lysine. 3-Methylbutanoyl-CoA + Enzyme N6-(dihydrolipoyl)lysine <=> CoA + [Dihydrolipoyllysine-residue (2-methylpropanoyl)transferase] S-(3-methylbutanoyl)dihydrolipoyllysine (R04097, EC 2.3.1.168). Catalysed by 2-oxoisovalerate dehydrogenase E2 component (dihydrolipoyl transacylase): D0Z67_14970, D0Z67_15030, D0Z67_21865.
4) Enzyme N6-(dihydrolipoyl)lysine <=> Enzyme N6-(lipoyl)lysine. Reaction R07618 (lpdA), as in step 6 of module M00009.
5) From the product of step 3: 3-Methylbutanoyl-CoA <=> 3-Methylcrotonyl-CoA. 3-Methylbutanoyl-CoA + FAD <=> 3-Methylcrotonyl-CoA + FADH2 (R04095, EC 1.3.8.7). Catalysed by acyl-CoA dehydrogenase: D0Z67_05395.
6) 3-Methylcrotonyl-CoA <=> 3-Methylglutaconyl-CoA. ATP + 3-Methylcrotonyl-CoA + HCO3- <=> ADP + Orthophosphate + 3-Methylglutaconyl-CoA (R04138, EC 6.4.1.4). Catalysed by 3-methylcrotonyl-CoA carboxylase alpha subunit: D0Z67_10230; 3-methylcrotonyl-CoA carboxylase beta subunit: D0Z67_10225.
7) 3-Methylglutaconyl-CoA <=> (S)-3-Hydroxy-3-methylglutaryl-CoA. Reaction R02085. No gene is listed for this step.
8) (S)-3-Hydroxy-3-methylglutaryl-CoA <=> Acetoacetate. (S)-3-Hydroxy-3-methylglutaryl-CoA <=> Acetyl-CoA + Acetoacetate (R01360, EC 4.1.3.4). Catalysed by hydroxymethylglutaryl-CoA lyase: D0Z67_10235.

## Phenylacetate degradation, phenylaxetate => acetyl-CoA/succinyl-CoA (module M00878, partly present)
1) Phenylacetic acid <=> Phenylacetyl-CoA. ATP + Phenylacetic acid + CoA <=> AMP + Diphosphate + Phenylacetyl-CoA (R02539, EC 6.2.1.30). Catalysed by phenylacetate-CoA ligase: paaF (D0Z67_00885).
2) Phenylacetyl-CoA <=> 2-(1,2-Epoxy-1,2-dihydrophenyl)acetyl-CoA. Phenylacetyl-CoA + Oxygen + NADPH + H+ <=> 2-(1,2-Epoxy-1,2-dihydrophenyl)acetyl-CoA + H2O + NADP+ (R09838, EC 1.14.13.149). Catalysed by ring-1,2-phenylacetyl-CoA epoxidase subunit PaaA: D0Z67_14920; ring-1,2-phenylacetyl-CoA epoxidase subunit PaaB: D0Z67_14915; ring-1,2-phenylacetyl-CoA epoxidase subunit PaaC: paaI (D0Z67_14910); ring-1,2-phenylacetyl-CoA epoxidase subunit PaaD: paaJ (D0Z67_14905); ring-1,2-phenylacetyl-CoA epoxidase subunit PaaE: paaK (D0Z67_14900).
3) 2-(1,2-Epoxy-1,2-dihydrophenyl)acetyl-CoA <=> 2-Oxepin-2(3H)-ylideneacetyl-CoA (R09837, EC 5.3.3.18). Catalysed by 2-(1,2-epoxy-1,2-dihydrophenyl)acetyl-CoA isomerase: D0Z67_19125.
4) 2-Oxepin-2(3H)-ylideneacetyl-CoA <=> 3-Oxo-5,6-dehydrosuberyl-CoA semialdehyde. Reaction R09836. No gene is listed for this step.
5) 3-Oxo-5,6-dehydrosuberyl-CoA semialdehyde <=> 3-Oxo-5,6-dehydrosuberyl-CoA. Reaction R09820. No gene is listed for this step.
6) 3-Oxo-5,6-dehydrosuberyl-CoA <=> 5-Carboxy-2-pentenoyl-CoA. 3-Oxo-5,6-dehydrosuberyl-CoA + CoA <=> 5-Carboxy-2-pentenoyl-CoA + Acetyl-CoA (R09839, EC 2.3.1.223). Catalysed by 2-(1,2-epoxy-1,2-dihydrophenyl)acetyl-CoA isomerase: D0Z67_19125.
7) 5-Carboxy-2-pentenoyl-CoA <=> (3S)-3-Hydroxyadipyl-CoA. 5-Carboxy-2-pentenoyl-CoA + H2O <=> (3S)-3-Hydroxyadipyl-CoA (R06942, EC 4.2.1.17). Catalysed by enoyl-CoA hydratase: D0Z67_20435; 3-hydroxyacyl-CoA dehydrogenase / enoyl-CoA hydratase / 3-hydroxybutyryl-CoA epimerase: D0Z67_24630.
8) (3S)-3-Hydroxyadipyl-CoA <=> 3-Oxoadipyl-CoA. (3S)-3-Hydroxyadipyl-CoA + NAD+ <=> 3-Oxoadipyl-CoA + NADH + H+ (R06941, EC 1.1.1.157, 1.1.1.35). Catalysed by 3-hydroxybutyryl-CoA dehydrogenase: D0Z67_04875, D0Z67_14945, D0Z67_18165, D0Z67_20075, D0Z67_24065; 3-hydroxyacyl-CoA dehydrogenase / enoyl-CoA hydratase / 3-hydroxybutyryl-CoA epimerase: D0Z67_24630.
9) 3-Oxoadipyl-CoA <=> Succinyl-CoA. Succinyl-CoA + Acetyl-CoA <=> CoA + 3-Oxoadipyl-CoA (R00829, EC 2.3.1.16). Catalysed by acetyl-CoA acyltransferase: D0Z67_22970.

## Shikimate pathway, phosphoenolpyruvate + erythrose-4P => chorismate (module M00022, partly present)
1) Phosphoenolpyruvate + D-Erythrose 4-phosphate <=> 2-Dehydro-3-deoxy-D-arabino-heptonate 7-phosphate. Phosphoenolpyruvate + D-Erythrose 4-phosphate + H2O <=> 2-Dehydro-3-deoxy-D-arabino-heptonate 7-phosphate + Orthophosphate (R01826, EC 2.5.1.54). Catalysed by 3-deoxy-7-phosphoheptulonate synthase: D0Z67_01720, D0Z67_07420.
2) 2-Dehydro-3-deoxy-D-arabino-heptonate 7-phosphate <=> 3-Dehydroquinate. 2-Dehydro-3-deoxy-D-arabino-heptonate 7-phosphate <=> 3-Dehydroquinate + Orthophosphate (R03083, EC 4.2.3.4). Catalysed by 3-dehydroquinate synthase: D0Z67_04355.
3) 3-Dehydroquinate <=> 3-Dehydroshikimate. 3-Dehydroquinate <=> 3-Dehydroshikimate + H2O (R03084, EC 4.2.1.10). Catalysed by 3-dehydroquinate dehydratase II: aroQ (D0Z67_06630).
4) 3-Dehydroshikimate <=> Shikimate. Reaction R02413. No gene is listed for this step.
5) Shikimate <=> Shikimate 3-phosphate. ATP + Shikimate <=> ADP + Shikimate 3-phosphate (R02412, EC 2.7.1.71). Catalysed by shikimate kinase: D0Z67_04360.
6) Shikimate 3-phosphate <=> 5-O-(1-Carboxyvinyl)-3-phosphoshikimate. Phosphoenolpyruvate + Shikimate 3-phosphate <=> Orthophosphate + 5-O-(1-Carboxyvinyl)-3-phosphoshikimate (R03460, EC 2.5.1.19). Catalysed by 3-phosphoshikimate 1-carboxyvinyltransferase: aroA (D0Z67_19485).
7) 5-O-(1-Carboxyvinyl)-3-phosphoshikimate <=> Chorismate. 5-O-(1-Carboxyvinyl)-3-phosphoshikimate <=> Chorismate + Orthophosphate (R01714, EC 4.2.3.5). Catalysed by chorismate synthase: aroC (D0Z67_04365).

## Tryptophan biosynthesis, chorismate => tryptophan (module M00023, partly present)
1) Chorismate <=> Anthranilate. Chorismate + Ammonia <=> Anthranilate + Pyruvate + H2O (R00985, EC 4.1.3.27). Catalysed by anthranilate synthase component I: D0Z67_07040. Alternatively: Chorismate + L-Glutamine <=> Anthranilate + Pyruvate + L-Glutamate (R00986, EC 4.1.3.27). Catalysed by anthranilate synthase component I: D0Z67_07040.
2) Anthranilate <=> N-(5-Phospho-D-ribosyl)anthranilate. N-(5-Phospho-D-ribosyl)anthranilate + Diphosphate <=> Anthranilate + 5-Phospho-alpha-D-ribose 1-diphosphate (R01073, EC 2.4.2.18). Catalysed by anthranilate phosphoribosyltransferase: trpD (D0Z67_07565).
3) N-(5-Phospho-D-ribosyl)anthranilate <=> 1-(2-Carboxyphenylamino)-1-deoxy-D-ribulose 5-phosphate (R03509, EC 5.3.1.24). Catalysed by phosphoribosyl isomerase A: priA.
4) 1-(2-Carboxyphenylamino)-1-deoxy-D-ribulose 5-phosphate <=> Indoleglycerol phosphate. 1-(2-Carboxyphenylamino)-1-deoxy-D-ribulose 5-phosphate <=> Indoleglycerol phosphate + CO2 + H2O (R03508, EC 4.1.1.48). Catalysed by indole-3-glycerol phosphate synthase: trpC (D0Z67_07020).
5) Indoleglycerol phosphate <=> L-Tryptophan. L-Serine + Indoleglycerol phosphate <=> L-Tryptophan + D-Glyceraldehyde 3-phosphate + H2O (R02722, EC 4.2.1.20). Catalysed by tryptophan synthase alpha chain: D0Z67_07005; tryptophan synthase beta chain: trpB (D0Z67_07010).

## Riboflavin biosynthesis, plants and bacteria, GTP => riboflavin/FMN/FAD (module M00125, partly present)
1) GTP <=> 2,5-Diamino-6-(5-phospho-D-ribosylamino)pyrimidin-4(3H)-one. GTP + 4 H2O <=> Formate + 2,5-Diamino-6-(5-phospho-D-ribosylamino)pyrimidin-4(3H)-one + 2 Orthophosphate (R00425, EC 3.5.4.25). Catalysed by GTP cyclohydrolase II: ribA (D0Z67_24350); 3,4-dihydroxy 2-butanone 4-phosphate synthase / GTP cyclohydrolase II: ribA (D0Z67_24350), D0Z67_04140.
2) 2,5-Diamino-6-(5-phospho-D-ribosylamino)pyrimidin-4(3H)-one <=> 5-Amino-6-(5'-phosphoribosylamino)uracil. Reaction R03459. No gene is listed for this step.
3) 5-Amino-6-(5'-phosphoribosylamino)uracil <=> 5-Amino-6-(5'-phospho-D-ribitylamino)uracil. Reaction R03458. No gene is listed for this step.
4) 5-Amino-6-(5'-phospho-D-ribitylamino)uracil <=> 5-Amino-6-(1-D-ribitylamino)uracil. Reaction R07280. No gene is listed for this step.
